AGORA2 Streptococcus agalactiae FSL F2 338: Glycine, serine, alanine, and threonine metabolism
Organism: Streptococcus agalactiae FSL F2 338
17 reactions and 18 genes.

reaction | equation | compartment | EC | gene rule | PMID
ALSAR: O3-Acetyl-L-serine acetate-lyase (adding 3,4-dihydroxypyridin-1-yl) | 3,4-Dihydroxypyridine + O-Acetyl-L-serine <-> 3-(3,4-Dihydroxypyridin-1-yl)-L-alanine + Acetate + 2 proton | cytosol | - | WP_000262522.1 or SAG0045_RS0109810 | -
ASPKi: aspartate kinase, irreversible | L-aspartate + ATP -> 4-Phospho-L-aspartate + ADP | cytosol | - | 1154803.3.494.peg | -
ASAD: aspartate-semialdehyde dehydrogenase | L-Aspartate 4-semialdehyde + Nicotinamide adenine dinucleotide phosphate + hydrogenphosphate <-> 4-Phospho-L-aspartate + proton + Nicotinamide adenine dinucleotide phosphate - reduced | cytosol | 1.2.1.11 | 1154803.3.75_2.peg | -
CHOLD: choline dehydrogenase | Choline + Nicotinamide adenine dinucleotide -> betaine aldehyde + proton + Nicotinamide adenine dinucleotide - reduced | cytosol | 1.1.1.-, 1.1.1.1 | SAG0045_RS0106040 or QOR44_RS07990 [WP_001200719.1] or SAG0045_RS0106045 | -
GCCb: glycine cleavage complex | S-Aminomethyldihydrolipoylprotein + 5,6,7,8-Tetrahydrofolate -> Dihydrolipolprotein + 5,10-Methylenetetrahydrofolate + Ammonium | cytosol | 2.1.2.10 | WP_000717515.1 or SAG0045_RS0106200 | -
GHMT2r: Glycine Hydroxymethyltransferase, Reversible | L-serine + 5,6,7,8-Tetrahydrofolate <-> Glycine + Water + 5,10-Methylenetetrahydrofolate | cytosol | 2.1.2.1 | 1154803.3.1879.peg | -
THRAr: Threonine Aldolase | L-threonine <-> Acetaldehyde + Glycine | cytosol | 4.1.2.5 | 1154803.3.1061.peg | -
GLYD: glycerate dehydrogenase | proton + 3-hydroxypyruvate + Nicotinamide adenine dinucleotide - reduced <-> D-glycerate + Nicotinamide adenine dinucleotide | cytosol | 1.1.1.29 | SAG0045_RS0105815 or SAG0045_RS0105815 or SAG0045_RS0105815 | -
GLYDy: Glycerate dehydrogenase (NADP) | proton + 3-hydroxypyruvate + Nicotinamide adenine dinucleotide phosphate - reduced <-> D-glycerate + Nicotinamide adenine dinucleotide phosphate | cytosol | 1.1.1.79, 1.1.1.81 | SAG0045_RS0105815 or SAG0045_RS0105815 | -
HSDx: homoserine dehydrogenase (NADH) | L-homoserine + Nicotinamide adenine dinucleotide <-> L-Aspartate 4-semialdehyde + proton + Nicotinamide adenine dinucleotide - reduced | cytosol | 1.1.1.3 | 1154803.3.559.peg | -
HSDy: homoserine dehydrogenase (NADPH) | L-homoserine + Nicotinamide adenine dinucleotide phosphate <-> L-Aspartate 4-semialdehyde + proton + Nicotinamide adenine dinucleotide phosphate - reduced | cytosol | 1.1.1.3 | 1154803.3.559.peg | -
HSK: homoserine kinase | ATP + L-homoserine -> ADP + proton + O-phosphonato-L-homoserine(2-) | cytosol | 2.7.1.39 | 1154803.3.558_6.peg | -
THRS: Threonine Synthase | Water + O-phosphonato-L-homoserine(2-) -> hydrogenphosphate + L-threonine | cytosol | 4.2.3.1 | 1154803.3.1172.peg | -
THRD_L: L-Threonine Deaminase | L-threonine -> 2-Oxobutanoate + Ammonium | cytosol | 4.3.1.19 | - | -
PGCDr: 3-Phospho-D-glycerateNAD+ 2-oxidoreductase | 3-Phospho-D-glycerate + Nicotinamide adenine dinucleotide <-> 3-phosphonatooxypyruvate(3-) + proton + Nicotinamide adenine dinucleotide - reduced | cytosol | 1.1.1.95 | 1154803.3.1254.peg | -
PSERT: Phosphoserine Transaminase | 3-phosphonatooxypyruvate(3-) + L-glutamate -> 2-Oxoglutarate + O-Phospho-L-serine | cytosol | 2.6.1.52 | 1154803.3.1256_2.peg | -
PSP_L: Phosphoserine Phosphatase (L-Serine) | Water + O-Phospho-L-serine -> hydrogenphosphate + L-serine | cytosol | 3.1.3.3 | 1154803.3.606_4.peg | -